One subsystem of KBase model GCF_000012505.1, a genome-scale metabolic model of Synechococcus sp. CC9902: 3 reactions and 3 genes.
The model file names no subsystems; reactions are grouped by the subsystem or pathway that their identifiers have in BiGG, VMH, KEGG or MetaCyc, so a group may be only a fragment of its pathway.

1. fumarate reductase, EC 1.3.99.1
   Fumarate + 2-Demethylmenaquinol 8 <=> Succinate + 2-Demethylmenaquinone 8  (cytosol)
   Genes: SYNCC9902_RS02960 or (SYNCC9902_RS02955 and SYNCC9902_RS02960)

2. fumarate reductase, EC 1.3.99.1
   Fumarate + Menaquinol 8 <=> Succinate + Menaquinone 8  (cytosol)
   Genes: SYNCC9902_RS02960 or (SYNCC9902_RS02955 and SYNCC9902_RS02960)

3. Malate dehydrogenase (menaquinone 8 as acceptor), EC 1.1.99.16
   L-Malate + Menaquinone 8 => Oxaloacetate + Menaquinol 8  (cytosol)
   Genes: SYNCC9902_RS08000

Subsystem: Citric Acid Cycle